A KEGG organism pathway
Organism: Methanobrevibacter sp. TLL-48-HuF1 (Prokaryotes > Archaea > Methanobacteriota > Methanobrevibacter)
The steps and any description are KEGG's general ones. This genome's genes are matched to them by orthology.

Reactions:
- beta-Alanine => D-4'-Phosphopantothenate. ATP + (R)-4-Phosphopantoate + beta-Alanine <=> AMP + Diphosphate + D-4'-Phosphopantothenate (R09379, EC 6.3.2.36). Catalysed by 4-phosphopantoate---beta-alanine ligase: K4897_01150.
- L-Aspartate => beta-Alanine. L-Aspartate <=> beta-Alanine + CO2 (R00489, EC 4.1.1.11). Catalysed by tyrosine decarboxylase / aspartate 1-decarboxylase: mfnA (K4897_06540).

This pathway is beta-Alanine metabolism - Methanobrevibacter sp. TLL-48-HuF1.
KEGG pathway metv00410
Class: Metabolism > Metabolism of other amino acids
